# Cardiolipin Biosynthesis CL(18:0/20:3(8Z,11Z,14Z)/20:4(8Z,11Z,14Z,17Z)/20:4(8Z,11Z,14Z,17Z)) (SMP0084732, PW085750)

Organism: Caenorhabditis elegans
Category: Metabolic

## Summary
Cardiolipin (CL) is an important component of the inner mitochondrial membrane where it constitutes about 20% of the total lipid composition. It is essential for the optimal function of numerous enzymes that are involved in mitochondrial energy metabolism (Wikipedia). Cardiolipin biosynthesis occurs mainly in the mitochondria, but there also exists an alternative synthesis route for CDP-diacylglycerol that takes place in the endoplasmic reticulum. This second route may supplement this pathway. All membrane-localized enzymes are coloured dark green in the image. First, dihydroxyacetone phosphate (or glycerone phosphate) from glycolysis is used by the cytosolic enzyme glycerol-3-phosphate dehydrogenase [NAD(+)] to synthesize sn-glycerol 3-phosphate. Second, the mitochondrial outer membrane enzyme glycerol-3-phosphate acyltransferase esterifies an acyl-group to the sn-1 position of sn-glycerol 3-phosphate to form 1-acyl-sn-glycerol 3-phosphate (lysophosphatidic acid or LPA). Third, the enzyme 1-acyl-sn-glycerol-3-phosphate acyltransferase converts LPA into phosphatidic acid (PA or 1,2-diacyl-sn-glycerol 3-phosphate) by esterifying an acyl-group to the sn-2 position of the glycerol backbone. PA is then transferred to the inner mitochondrial membrane to continue cardiolipin synthesis. Fourth, magnesium-dependent phosphatidate cytidylyltransferase catalyzes the conversion of PA into CDP-diacylglycerol. Fifth, CDP-diacylglycerol--glycerol-3-phosphate 3-phosphatidyltransferase synthesizes phosphatidylglycerophosphate (PGP). Sixth, phosphatidylglycerophosphatase and protein-tyrosine phosphatase dephosphorylates PGP to form phosphatidylglycerol (PG). Last, cardiolipin synthase catalyzes the synthesis of cardiolipin by transferring a phosphatidyl group from a second CDP-diacylglycerol to PG.

## Steps
1. NADH + Dihydroxyacetone phosphate + Hydrogen Ion => NAD + Glycerol 3-phosphate; catalysed by Glycerol-3-phosphate dehydrogenase [NAD(+)], cytoplasmic (gpdh-2)
2. Stearoyl-CoA + Glycerol 3-phosphate => Coenzyme A + LPA(18:0/0:0); catalysed by Probable glycerol-3-phosphate acyltransferase, mitochondrial (acl-6)
3. LPA(18:0/0:0) + Dihomo-gamma-Linolenoyl-CoA => Coenzyme A + PA(18:0/20:3(8Z,11Z,14Z)); catalysed by Putative 1-acyl-sn-glycerol-3-phosphate acyltransferase acl-1 (acl-1)
4. Transport: PA(18:0/20:3(8Z,11Z,14Z)) [Mitochondrial Outer Membrane] => PA(18:0/20:3(8Z,11Z,14Z)) [Mitochondrial Inner Membrane]
5. Cytidine triphosphate + PA(18:0/20:3(8Z,11Z,14Z)) => Pyrophosphate + CDP-DG(18:0/20:3(8Z,11Z,14Z)); catalysed by Phosphatidate cytidylyltransferase (cdgs-1); EC 2.7.7.41
6. CDP-DG(18:0/20:3(8Z,11Z,14Z)) + Glycerol 3-phosphate => Cytidine monophosphate + PGP(18:0/20:3(8Z,11Z,14Z)); catalysed by CDP-diacylglycerol--glycerol-3-phosphate 3-phosphatidyltransferase (pgs-1); EC 2.7.8.5
7. PGP(18:0/20:3(8Z,11Z,14Z)) + Water => PG(18:0/20:3(8Z,11Z,14Z)) + Phosphate; catalysed by Uncharacterized protein (F13D11.3)
8. CDP-DG(20:4(8Z,11Z,14Z,17Z)/20:4(8Z,11Z,14Z,17Z)) + PG(18:0/20:3(8Z,11Z,14Z)) => Cytidine monophosphate + CL(18:0/20:3(8Z,11Z,14Z)/20:4(8Z,11Z,14Z,17Z)/20:4(8Z,11Z,14Z,17Z)); catalysed by Probable cardiolipin synthase (CMP-forming) (crls-1)

## Linked pathways
Glycolysis via Dihydroxyacetone phosphate

## Proteins
Probable glycerol-3-phosphate dehydrogenase 2 (gpdh-2, P34517); Probable cardiolipin synthase (CMP-forming) (crls-1, O01916); Uncharacterized protein (F13D11.3, Q19388); CDP-diacylglycerol--glycerol-3-phosphate 3-phosphatidyltransferase (pgs-1, Q9BL79); Phosphatidate cytidylyltransferase (cdgs-1, P53439); Putative 1-acyl-sn-glycerol-3-phosphate acyltransferase acl-1 (acl-1, Q93841); Probable glycerol-3-phosphate acyltransferase, mitochondrial (acl-6, Q22949)

## Metabolites
CDP-DG(18:0/20:3(8Z,11Z,14Z)); CDP-DG(20:4(8Z,11Z,14Z,17Z)/20:4(8Z,11Z,14Z,17Z)); CL(18:0/20:3(8Z,11Z,14Z)/20:4(8Z,11Z,14Z,17Z)/20:4(8Z,11Z,14Z,17Z)); Coenzyme A; Cytidine monophosphate; Cytidine triphosphate; Dihomo-gamma-Linolenoyl-CoA; Dihydroxyacetone phosphate; Glycerol 3-phosphate; Hydrogen Ion; LPA(18:0/0:0); NAD; NADH; PA(18:0/20:3(8Z,11Z,14Z)); PG(18:0/20:3(8Z,11Z,14Z)); PGP(18:0/20:3(8Z,11Z,14Z)); Phosphate; Pyrophosphate; Stearoyl-CoA; Water